Pathway: Two-component system - Mycoplasmoides pneumoniae 309
KEGG pathway mpm02020
Organism: Mycoplasmoides pneumoniae 309 (Prokaryotes > Bacteria > Mycoplasmatota > Mycoplasmoides)
Derived from the reference map by orthology, which does not show that the pathway is active here.
Class: Environmental Information Processing > Signal transduction

[Genes]
- MPNA6110: phosphate transport system substrate-binding protein [K02040]
- dnaA (MPNA6860): chromosomal replication initiation protein DnaA [K02313]
